Plant polysaccharide degradation in Escherichia coli KTE122
Subsystem of AGORA2 Escherichia coli KTE122, a genome-scale metabolic model of Escherichia coli KTE122, version 2.01. It holds 6 reactions and 5 genes.

1. UDP-apiose:apigenin 7-O-beta-D-glucoside 2-O-beta-D-apiofuranosyltransferase (ABGAFT)
   Apigenin 7-O-beta-D-glucoside + UDP-apiose <=> Apigenin 7-O-[beta-D-apiosyl-(1->2)-beta-D-glucoside] + proton + UDP  (cytosol)
   Genes: WIK_RS18405

2. ATP:L-arabinose 1-phosphotransferase (ARABPT)
   L-arabinose + ATP <=> ADP + beta-L-Arabinose 1-phosphate  (cytosol)
   Genes: WP_000144068.1 or WIK_RS22290

3. a-galactosidase (melibiose) (GALS3), EC 3.2.1.22
   Water + Melibiose => D-Galactose + D-glucose  (cytosol)
   Genes: WIK_RS21220

4. a-galactosidase (stachyose) (STYSGH), EC 3.2.1.22
   Water + Stachyose <=> D-Galactose + Raffinose  (cytosol)
   Genes: WIK_RS21220

5. Raffinose galactohydrolase (RAFGH), EC 3.2.1.22
   Water + Raffinose => D-Galactose + Sucrose  (cytosol)
   Genes: WIK_RS21220

6. Vicianin hydrolase (VCNH)
   Benzaldehyde cyanohydrin + Vicianose <=> Water + (R)-Vicianin  (cytosol)
   Genes: WIK_RS23330

Genes: WIK_RS18405, WP_000144068.1, WIK_RS22290, WIK_RS21220, WIK_RS23330